Diacylglycerol kinase, epsilon 64kDa (gene DGKE, UniProt A1L4Q0, HMDBP09416, locus 17q22); also called SubName: cDNA FLJ75840, highly similar to Homo sapiens diacylglycerol kinase, epsilon 64kDa (DGKE), mRNA (part 6 of 11)

Organism: Homo sapiens

Associated metabolites:
PA(20:4(5Z,8Z,11Z,14Z)/20:4(5Z,8Z,11Z,14Z)-OH(20)); PA(20:4(5Z,8Z,11Z,14Z)/20:4(6E,8Z,11Z,13E)-2OH(5S,15S)); PA(20:4(5Z,8Z,11Z,14Z)/20:4(6E,8Z,11Z,14Z)+=O(5)); PA(20:4(5Z,8Z,11Z,14Z)/20:4(6E,8Z,11Z,14Z)-OH(5S)); PA(20:4(5Z,8Z,11Z,14Z)/20:4(6Z,8E,10E,14Z)-2OH(5S,12R)); PA(20:4(5Z,8Z,11Z,14Z)/20:4(7E,9E,11Z,13E)-3OH(5S,6R,15S)); PA(20:4(5Z,8Z,11Z,14Z)/20:4(8Z,11Z,14Z,17Z)); PA(20:4(5Z,8Z,11Z,14Z)/20:4(8Z,11Z,14Z,17Z)-2OH(5S,6R)); PA(20:4(5Z,8Z,11Z,14Z)/20:5(5Z,8Z,10E,14Z,17Z)-OH(12)); PA(20:4(5Z,8Z,11Z,14Z)/20:5(5Z,8Z,11Z,14Z,16E)-OH(18)); PA(20:4(5Z,8Z,11Z,14Z)/20:5(5Z,8Z,11Z,14Z,16E)-OH(18R)); PA(20:4(5Z,8Z,11Z,14Z)/20:5(5Z,8Z,11Z,14Z,17Z)); PA(20:4(5Z,8Z,11Z,14Z)/20:5(6E,8Z,11Z,14Z,17Z)-OH(5)); PA(20:4(5Z,8Z,11Z,14Z)/20:5(7Z,9Z,11E,13E,17Z)-3OH(5,6,15)); PA(20:4(5Z,8Z,11Z,14Z)/22:0); PA(20:4(5Z,8Z,11Z,14Z)/22:1(13Z)); PA(20:4(5Z,8Z,11Z,14Z)/22:2(13Z,16Z)); PA(20:4(5Z,8Z,11Z,14Z)/22:4(7Z,10Z,13Z,16Z)); PA(20:4(5Z,8Z,11Z,14Z)/22:5(4Z,7Z,10Z,13Z,16Z)); PA(20:4(5Z,8Z,11Z,14Z)/22:5(4Z,7Z,10Z,13Z,19Z)-O(16,17)); PA(20:4(5Z,8Z,11Z,14Z)/22:5(7Z,10Z,13Z,16Z,19Z)); PA(20:4(5Z,8Z,11Z,14Z)/22:6(4Z,7Z,10Z,12E,16Z,19Z)-OH(14)); PA(20:4(5Z,8Z,11Z,14Z)/22:6(4Z,7Z,10Z,13E,15E,19Z)-OH(17)); PA(20:4(5Z,8Z,11Z,14Z)/22:6(4Z,7Z,10Z,13Z,16Z,19Z)); PA(20:4(5Z,8Z,11Z,14Z)/22:6(4Z,7Z,11E,13Z,15E,19Z)-2OH(10S,17)); PA(20:4(5Z,8Z,11Z,14Z)/22:6(4Z,8Z,10Z,13Z,16Z,19Z)-OH(7)); PA(20:4(5Z,8Z,11Z,14Z)/22:6(5Z,7Z,10Z,13Z,16Z,19Z)-OH(4)); PA(20:4(5Z,8Z,11Z,14Z)/22:6(5Z,8E,10Z,13Z,15E,19Z)-2OH(7S, 17S)); PA(20:4(5Z,8Z,11Z,14Z)/24:0); PA(20:4(5Z,8Z,11Z,14Z)/24:1(15Z)); PA(20:4(5Z,8Z,11Z,14Z)/5-iso PGF2VI); PA(20:4(5Z,8Z,11Z,14Z)/6 keto-PGF1alpha); PA(20:4(5Z,8Z,11Z,14Z)/LTE4); PA(20:4(5Z,8Z,11Z,14Z)/PGD1); PA(20:4(5Z,8Z,11Z,14Z)/PGD2); PA(20:4(5Z,8Z,11Z,14Z)/PGE1); PA(20:4(5Z,8Z,11Z,14Z)/PGE2); PA(20:4(5Z,8Z,11Z,14Z)/PGF1alpha); PA(20:4(5Z,8Z,11Z,14Z)/PGF2alpha); PA(20:4(5Z,8Z,11Z,14Z)/PGJ2); PA(20:4(5Z,8Z,11Z,14Z)/TXB2); PA(20:4(6E,8Z,11Z,13E)-2OH(5S,15S)/10:0); PA(20:4(6E,8Z,11Z,13E)-2OH(5S,15S)/12:0); PA(20:4(6E,8Z,11Z,13E)-2OH(5S,15S)/13:0); PA(20:4(6E,8Z,11Z,13E)-2OH(5S,15S)/14:0); PA(20:4(6E,8Z,11Z,13E)-2OH(5S,15S)/14:1(9Z)); PA(20:4(6E,8Z,11Z,13E)-2OH(5S,15S)/15:0); PA(20:4(6E,8Z,11Z,13E)-2OH(5S,15S)/16:0); PA(20:4(6E,8Z,11Z,13E)-2OH(5S,15S)/16:1(9Z)); PA(20:4(6E,8Z,11Z,13E)-2OH(5S,15S)/17:0); PA(20:4(6E,8Z,11Z,13E)-2OH(5S,15S)/18:0); PA(20:4(6E,8Z,11Z,13E)-2OH(5S,15S)/18:1(11Z)); PA(20:4(6E,8Z,11Z,13E)-2OH(5S,15S)/18:1(9Z)); PA(20:4(6E,8Z,11Z,13E)-2OH(5S,15S)/18:2(9Z,11Z)); PA(20:4(6E,8Z,11Z,13E)-2OH(5S,15S)/18:2(9Z,12Z)); PA(20:4(6E,8Z,11Z,13E)-2OH(5S,15S)/18:3(6Z,9Z,12Z)); PA(20:4(6E,8Z,11Z,13E)-2OH(5S,15S)/18:3(9Z,12Z,15Z)); PA(20:4(6E,8Z,11Z,13E)-2OH(5S,15S)/18:4(6Z,9Z,12Z,15Z)); PA(20:4(6E,8Z,11Z,13E)-2OH(5S,15S)/19:0); PA(20:4(6E,8Z,11Z,13E)-2OH(5S,15S)/19:2(10Z,13Z)); PA(20:4(6E,8Z,11Z,13E)-2OH(5S,15S)/20:0); PA(20:4(6E,8Z,11Z,13E)-2OH(5S,15S)/20:1(11Z)); PA(20:4(6E,8Z,11Z,13E)-2OH(5S,15S)/20:2(11Z,14Z)); PA(20:4(6E,8Z,11Z,13E)-2OH(5S,15S)/20:3(5Z,8Z,11Z)); PA(20:4(6E,8Z,11Z,13E)-2OH(5S,15S)/20:3(8Z,11Z,14Z)); PA(20:4(6E,8Z,11Z,13E)-2OH(5S,15S)/20:4(5Z,8Z,11Z,14Z)); PA(20:4(6E,8Z,11Z,13E)-2OH(5S,15S)/20:4(8Z,11Z,14Z,17Z)); PA(20:4(6E,8Z,11Z,13E)-2OH(5S,15S)/20:5(5Z,8Z,11Z,14Z,17Z)); PA(20:4(6E,8Z,11Z,13E)-2OH(5S,15S)/21:0); PA(20:4(6E,8Z,11Z,13E)-2OH(5S,15S)/22:0); PA(20:4(6E,8Z,11Z,13E)-2OH(5S,15S)/22:1(13Z)); PA(20:4(6E,8Z,11Z,13E)-2OH(5S,15S)/22:2(13Z,16Z)); PA(20:4(6E,8Z,11Z,13E)-2OH(5S,15S)/22:4(7Z,10Z,13Z,16Z)); PA(20:4(6E,8Z,11Z,13E)-2OH(5S,15S)/22:5(4Z,7Z,10Z,13Z,16Z)); PA(20:4(6E,8Z,11Z,13E)-2OH(5S,15S)/22:5(7Z,10Z,13Z,16Z,19Z)); PA(20:4(6E,8Z,11Z,13E)-2OH(5S,15S)/22:6(4Z,7Z,10Z,13Z,16Z,19Z)); PA(20:4(6E,8Z,11Z,13E)-2OH(5S,15S)/24:0); PA(20:4(6E,8Z,11Z,13E)-2OH(5S,15S)/24:1(15Z)); PA(20:4(6E,8Z,11Z,13E)-2OH(5S,15S)/2:0); PA(20:4(6E,8Z,11Z,13E)-2OH(5S,15S)/8:0); PA(20:4(6E,8Z,11Z,13E)-2OH(5S,15S)/a-13:0); PA(20:4(6E,8Z,11Z,13E)-2OH(5S,15S)/a-15:0); PA(20:4(6E,8Z,11Z,13E)-2OH(5S,15S)/a-17:0); PA(20:4(6E,8Z,11Z,13E)-2OH(5S,15S)/a-21:0); PA(20:4(6E,8Z,11Z,13E)-2OH(5S,15S)/a-25:0); PA(20:4(6E,8Z,11Z,13E)-2OH(5S,15S)/i-12:0); PA(20:4(6E,8Z,11Z,13E)-2OH(5S,15S)/i-13:0); PA(20:4(6E,8Z,11Z,13E)-2OH(5S,15S)/i-14:0); PA(20:4(6E,8Z,11Z,13E)-2OH(5S,15S)/i-15:0); PA(20:4(6E,8Z,11Z,13E)-2OH(5S,15S)/i-16:0); PA(20:4(6E,8Z,11Z,13E)-2OH(5S,15S)/i-17:0); PA(20:4(6E,8Z,11Z,13E)-2OH(5S,15S)/i-18:0); PA(20:4(6E,8Z,11Z,13E)-2OH(5S,15S)/i-19:0); PA(20:4(6E,8Z,11Z,13E)-2OH(5S,15S)/i-20:0); PA(20:4(6E,8Z,11Z,13E)-2OH(5S,15S)/i-21:0); PA(20:4(6E,8Z,11Z,13E)-2OH(5S,15S)/i-22:0); PA(20:4(6E,8Z,11Z,13E)-2OH(5S,15S)/i-24:0); PA(20:4(6E,8Z,11Z,13E)-2OH(5S,15S)/P-16:0); PA(20:4(6E,8Z,11Z,14Z)+=O(5)/10:0); PA(20:4(6E,8Z,11Z,14Z)+=O(5)/12:0); PA(20:4(6E,8Z,11Z,14Z)+=O(5)/13:0); PA(20:4(6E,8Z,11Z,14Z)+=O(5)/14:0); PA(20:4(6E,8Z,11Z,14Z)+=O(5)/14:1(9Z)); PA(20:4(6E,8Z,11Z,14Z)+=O(5)/15:0); PA(20:4(6E,8Z,11Z,14Z)+=O(5)/16:0); PA(20:4(6E,8Z,11Z,14Z)+=O(5)/16:1(9Z)); PA(20:4(6E,8Z,11Z,14Z)+=O(5)/17:0); PA(20:4(6E,8Z,11Z,14Z)+=O(5)/18:0); PA(20:4(6E,8Z,11Z,14Z)+=O(5)/18:1(11Z)); PA(20:4(6E,8Z,11Z,14Z)+=O(5)/18:1(9Z)); PA(20:4(6E,8Z,11Z,14Z)+=O(5)/18:2(9Z,11Z)); PA(20:4(6E,8Z,11Z,14Z)+=O(5)/18:2(9Z,12Z)); PA(20:4(6E,8Z,11Z,14Z)+=O(5)/18:3(6Z,9Z,12Z)); PA(20:4(6E,8Z,11Z,14Z)+=O(5)/18:3(9Z,12Z,15Z)); PA(20:4(6E,8Z,11Z,14Z)+=O(5)/18:4(6Z,9Z,12Z,15Z)); PA(20:4(6E,8Z,11Z,14Z)+=O(5)/19:0); PA(20:4(6E,8Z,11Z,14Z)+=O(5)/19:2(10Z,13Z)); PA(20:4(6E,8Z,11Z,14Z)+=O(5)/20:0); PA(20:4(6E,8Z,11Z,14Z)+=O(5)/20:1(11Z)); PA(20:4(6E,8Z,11Z,14Z)+=O(5)/20:2(11Z,14Z)); PA(20:4(6E,8Z,11Z,14Z)+=O(5)/20:3(5Z,8Z,11Z)); PA(20:4(6E,8Z,11Z,14Z)+=O(5)/20:3(8Z,11Z,14Z)); PA(20:4(6E,8Z,11Z,14Z)+=O(5)/20:4(5Z,8Z,11Z,14Z)); PA(20:4(6E,8Z,11Z,14Z)+=O(5)/20:4(8Z,11Z,14Z,17Z)); PA(20:4(6E,8Z,11Z,14Z)+=O(5)/20:5(5Z,8Z,11Z,14Z,17Z)); PA(20:4(6E,8Z,11Z,14Z)+=O(5)/21:0); PA(20:4(6E,8Z,11Z,14Z)+=O(5)/22:0); PA(20:4(6E,8Z,11Z,14Z)+=O(5)/22:1(13Z)); PA(20:4(6E,8Z,11Z,14Z)+=O(5)/22:2(13Z,16Z)); PA(20:4(6E,8Z,11Z,14Z)+=O(5)/22:4(7Z,10Z,13Z,16Z)); PA(20:4(6E,8Z,11Z,14Z)+=O(5)/22:5(4Z,7Z,10Z,13Z,16Z)); PA(20:4(6E,8Z,11Z,14Z)+=O(5)/22:5(7Z,10Z,13Z,16Z,19Z)); PA(20:4(6E,8Z,11Z,14Z)+=O(5)/22:6(4Z,7Z,10Z,13Z,16Z,19Z)); PA(20:4(6E,8Z,11Z,14Z)+=O(5)/24:0); PA(20:4(6E,8Z,11Z,14Z)+=O(5)/24:1(15Z)); PA(20:4(6E,8Z,11Z,14Z)+=O(5)/2:0); PA(20:4(6E,8Z,11Z,14Z)+=O(5)/8:0); PA(20:4(6E,8Z,11Z,14Z)+=O(5)/a-13:0); PA(20:4(6E,8Z,11Z,14Z)+=O(5)/a-15:0); PA(20:4(6E,8Z,11Z,14Z)+=O(5)/a-17:0); PA(20:4(6E,8Z,11Z,14Z)+=O(5)/a-21:0); PA(20:4(6E,8Z,11Z,14Z)+=O(5)/a-25:0); PA(20:4(6E,8Z,11Z,14Z)+=O(5)/i-12:0); PA(20:4(6E,8Z,11Z,14Z)+=O(5)/i-13:0); PA(20:4(6E,8Z,11Z,14Z)+=O(5)/i-14:0); PA(20:4(6E,8Z,11Z,14Z)+=O(5)/i-15:0); PA(20:4(6E,8Z,11Z,14Z)+=O(5)/i-16:0); PA(20:4(6E,8Z,11Z,14Z)+=O(5)/i-17:0); PA(20:4(6E,8Z,11Z,14Z)+=O(5)/i-18:0); PA(20:4(6E,8Z,11Z,14Z)+=O(5)/i-19:0); PA(20:4(6E,8Z,11Z,14Z)+=O(5)/i-20:0); PA(20:4(6E,8Z,11Z,14Z)+=O(5)/i-21:0); PA(20:4(6E,8Z,11Z,14Z)+=O(5)/i-22:0); PA(20:4(6E,8Z,11Z,14Z)+=O(5)/i-24:0); PA(20:4(6E,8Z,11Z,14Z)+=O(5)/P-16:0); PA(20:4(6E,8Z,11Z,14Z)-OH(5S)/10:0); PA(20:4(6E,8Z,11Z,14Z)-OH(5S)/12:0); PA(20:4(6E,8Z,11Z,14Z)-OH(5S)/13:0); PA(20:4(6E,8Z,11Z,14Z)-OH(5S)/14:0); PA(20:4(6E,8Z,11Z,14Z)-OH(5S)/14:1(9Z)); PA(20:4(6E,8Z,11Z,14Z)-OH(5S)/15:0); PA(20:4(6E,8Z,11Z,14Z)-OH(5S)/16:0); PA(20:4(6E,8Z,11Z,14Z)-OH(5S)/16:1(9Z)); PA(20:4(6E,8Z,11Z,14Z)-OH(5S)/17:0); PA(20:4(6E,8Z,11Z,14Z)-OH(5S)/18:0); PA(20:4(6E,8Z,11Z,14Z)-OH(5S)/18:1(11Z)); PA(20:4(6E,8Z,11Z,14Z)-OH(5S)/18:1(9Z)); PA(20:4(6E,8Z,11Z,14Z)-OH(5S)/18:2(9Z,11Z)); PA(20:4(6E,8Z,11Z,14Z)-OH(5S)/18:2(9Z,12Z)); PA(20:4(6E,8Z,11Z,14Z)-OH(5S)/18:3(6Z,9Z,12Z)); PA(20:4(6E,8Z,11Z,14Z)-OH(5S)/18:3(9Z,12Z,15Z)); PA(20:4(6E,8Z,11Z,14Z)-OH(5S)/18:4(6Z,9Z,12Z,15Z)); PA(20:4(6E,8Z,11Z,14Z)-OH(5S)/19:0); PA(20:4(6E,8Z,11Z,14Z)-OH(5S)/19:2(10Z,13Z)); PA(20:4(6E,8Z,11Z,14Z)-OH(5S)/20:0); PA(20:4(6E,8Z,11Z,14Z)-OH(5S)/20:1(11Z)); PA(20:4(6E,8Z,11Z,14Z)-OH(5S)/20:2(11Z,14Z)); PA(20:4(6E,8Z,11Z,14Z)-OH(5S)/20:3(5Z,8Z,11Z)); PA(20:4(6E,8Z,11Z,14Z)-OH(5S)/20:3(8Z,11Z,14Z)); PA(20:4(6E,8Z,11Z,14Z)-OH(5S)/20:4(5Z,8Z,11Z,14Z)); PA(20:4(6E,8Z,11Z,14Z)-OH(5S)/20:4(8Z,11Z,14Z,17Z)); PA(20:4(6E,8Z,11Z,14Z)-OH(5S)/20:5(5Z,8Z,11Z,14Z,17Z)); PA(20:4(6E,8Z,11Z,14Z)-OH(5S)/21:0); PA(20:4(6E,8Z,11Z,14Z)-OH(5S)/22:0); PA(20:4(6E,8Z,11Z,14Z)-OH(5S)/22:1(13Z)); PA(20:4(6E,8Z,11Z,14Z)-OH(5S)/22:2(13Z,16Z)); PA(20:4(6E,8Z,11Z,14Z)-OH(5S)/22:4(7Z,10Z,13Z,16Z)); PA(20:4(6E,8Z,11Z,14Z)-OH(5S)/22:5(4Z,7Z,10Z,13Z,16Z)); PA(20:4(6E,8Z,11Z,14Z)-OH(5S)/22:5(7Z,10Z,13Z,16Z,19Z)); PA(20:4(6E,8Z,11Z,14Z)-OH(5S)/22:6(4Z,7Z,10Z,13Z,16Z,19Z)); PA(20:4(6E,8Z,11Z,14Z)-OH(5S)/24:0); PA(20:4(6E,8Z,11Z,14Z)-OH(5S)/24:1(15Z)); PA(20:4(6E,8Z,11Z,14Z)-OH(5S)/2:0); PA(20:4(6E,8Z,11Z,14Z)-OH(5S)/8:0); PA(20:4(6E,8Z,11Z,14Z)-OH(5S)/a-13:0); PA(20:4(6E,8Z,11Z,14Z)-OH(5S)/a-15:0); PA(20:4(6E,8Z,11Z,14Z)-OH(5S)/a-17:0); PA(20:4(6E,8Z,11Z,14Z)-OH(5S)/a-21:0); PA(20:4(6E,8Z,11Z,14Z)-OH(5S)/a-25:0); PA(20:4(6E,8Z,11Z,14Z)-OH(5S)/i-12:0); PA(20:4(6E,8Z,11Z,14Z)-OH(5S)/i-13:0); PA(20:4(6E,8Z,11Z,14Z)-OH(5S)/i-14:0); PA(20:4(6E,8Z,11Z,14Z)-OH(5S)/i-15:0); PA(20:4(6E,8Z,11Z,14Z)-OH(5S)/i-16:0); PA(20:4(6E,8Z,11Z,14Z)-OH(5S)/i-17:0); PA(20:4(6E,8Z,11Z,14Z)-OH(5S)/i-18:0); PA(20:4(6E,8Z,11Z,14Z)-OH(5S)/i-19:0); PA(20:4(6E,8Z,11Z,14Z)-OH(5S)/i-20:0); PA(20:4(6E,8Z,11Z,14Z)-OH(5S)/i-21:0); PA(20:4(6E,8Z,11Z,14Z)-OH(5S)/i-22:0); PA(20:4(6E,8Z,11Z,14Z)-OH(5S)/i-24:0); PA(20:4(6E,8Z,11Z,14Z)-OH(5S)/P-16:0); PA(20:4(6Z,8E,10E,14Z)-2OH(5S,12R)/10:0); PA(20:4(6Z,8E,10E,14Z)-2OH(5S,12R)/12:0); PA(20:4(6Z,8E,10E,14Z)-2OH(5S,12R)/13:0); PA(20:4(6Z,8E,10E,14Z)-2OH(5S,12R)/14:0); PA(20:4(6Z,8E,10E,14Z)-2OH(5S,12R)/14:1(9Z)); PA(20:4(6Z,8E,10E,14Z)-2OH(5S,12R)/15:0); PA(20:4(6Z,8E,10E,14Z)-2OH(5S,12R)/16:0); PA(20:4(6Z,8E,10E,14Z)-2OH(5S,12R)/16:1(9Z)); PA(20:4(6Z,8E,10E,14Z)-2OH(5S,12R)/17:0); PA(20:4(6Z,8E,10E,14Z)-2OH(5S,12R)/18:0); PA(20:4(6Z,8E,10E,14Z)-2OH(5S,12R)/18:1(11Z)); PA(20:4(6Z,8E,10E,14Z)-2OH(5S,12R)/18:1(9Z)); PA(20:4(6Z,8E,10E,14Z)-2OH(5S,12R)/18:2(9Z,11Z)); PA(20:4(6Z,8E,10E,14Z)-2OH(5S,12R)/18:2(9Z,12Z)); PA(20:4(6Z,8E,10E,14Z)-2OH(5S,12R)/18:3(6Z,9Z,12Z)); PA(20:4(6Z,8E,10E,14Z)-2OH(5S,12R)/18:3(9Z,12Z,15Z)); PA(20:4(6Z,8E,10E,14Z)-2OH(5S,12R)/18:4(6Z,9Z,12Z,15Z)); PA(20:4(6Z,8E,10E,14Z)-2OH(5S,12R)/19:0); PA(20:4(6Z,8E,10E,14Z)-2OH(5S,12R)/19:2(10Z,13Z)); PA(20:4(6Z,8E,10E,14Z)-2OH(5S,12R)/20:0); PA(20:4(6Z,8E,10E,14Z)-2OH(5S,12R)/20:1(11Z)); PA(20:4(6Z,8E,10E,14Z)-2OH(5S,12R)/20:2(11Z,14Z)); PA(20:4(6Z,8E,10E,14Z)-2OH(5S,12R)/20:3(5Z,8Z,11Z)); PA(20:4(6Z,8E,10E,14Z)-2OH(5S,12R)/20:3(8Z,11Z,14Z)); PA(20:4(6Z,8E,10E,14Z)-2OH(5S,12R)/20:4(5Z,8Z,11Z,14Z)); PA(20:4(6Z,8E,10E,14Z)-2OH(5S,12R)/20:4(8Z,11Z,14Z,17Z)); PA(20:4(6Z,8E,10E,14Z)-2OH(5S,12R)/20:5(5Z,8Z,11Z,14Z,17Z)); PA(20:4(6Z,8E,10E,14Z)-2OH(5S,12R)/21:0); PA(20:4(6Z,8E,10E,14Z)-2OH(5S,12R)/22:0); PA(20:4(6Z,8E,10E,14Z)-2OH(5S,12R)/22:1(13Z)); PA(20:4(6Z,8E,10E,14Z)-2OH(5S,12R)/22:2(13Z,16Z)); PA(20:4(6Z,8E,10E,14Z)-2OH(5S,12R)/22:4(7Z,10Z,13Z,16Z)); PA(20:4(6Z,8E,10E,14Z)-2OH(5S,12R)/22:5(4Z,7Z,10Z,13Z,16Z)); PA(20:4(6Z,8E,10E,14Z)-2OH(5S,12R)/22:5(7Z,10Z,13Z,16Z,19Z)); PA(20:4(6Z,8E,10E,14Z)-2OH(5S,12R)/22:6(4Z,7Z,10Z,13Z,16Z,19Z)); PA(20:4(6Z,8E,10E,14Z)-2OH(5S,12R)/24:0); PA(20:4(6Z,8E,10E,14Z)-2OH(5S,12R)/24:1(15Z)); PA(20:4(6Z,8E,10E,14Z)-2OH(5S,12R)/2:0); PA(20:4(6Z,8E,10E,14Z)-2OH(5S,12R)/8:0); PA(20:4(6Z,8E,10E,14Z)-2OH(5S,12R)/a-13:0); PA(20:4(6Z,8E,10E,14Z)-2OH(5S,12R)/a-15:0); PA(20:4(6Z,8E,10E,14Z)-2OH(5S,12R)/a-17:0); PA(20:4(6Z,8E,10E,14Z)-2OH(5S,12R)/a-21:0); PA(20:4(6Z,8E,10E,14Z)-2OH(5S,12R)/a-25:0); PA(20:4(6Z,8E,10E,14Z)-2OH(5S,12R)/i-12:0); PA(20:4(6Z,8E,10E,14Z)-2OH(5S,12R)/i-13:0); PA(20:4(6Z,8E,10E,14Z)-2OH(5S,12R)/i-14:0); PA(20:4(6Z,8E,10E,14Z)-2OH(5S,12R)/i-15:0); PA(20:4(6Z,8E,10E,14Z)-2OH(5S,12R)/i-16:0); PA(20:4(6Z,8E,10E,14Z)-2OH(5S,12R)/i-17:0); PA(20:4(6Z,8E,10E,14Z)-2OH(5S,12R)/i-18:0); PA(20:4(6Z,8E,10E,14Z)-2OH(5S,12R)/i-19:0); PA(20:4(6Z,8E,10E,14Z)-2OH(5S,12R)/i-20:0); PA(20:4(6Z,8E,10E,14Z)-2OH(5S,12R)/i-21:0); PA(20:4(6Z,8E,10E,14Z)-2OH(5S,12R)/i-22:0); PA(20:4(6Z,8E,10E,14Z)-2OH(5S,12R)/i-24:0); PA(20:4(6Z,8E,10E,14Z)-2OH(5S,12R)/P-16:0); PA(20:4(7E,9E,11Z,13E)-3OH(5S,6R,15S)/10:0); PA(20:4(7E,9E,11Z,13E)-3OH(5S,6R,15S)/12:0); PA(20:4(7E,9E,11Z,13E)-3OH(5S,6R,15S)/13:0); PA(20:4(7E,9E,11Z,13E)-3OH(5S,6R,15S)/14:0); PA(20:4(7E,9E,11Z,13E)-3OH(5S,6R,15S)/14:1(9Z)); PA(20:4(7E,9E,11Z,13E)-3OH(5S,6R,15S)/15:0); PA(20:4(7E,9E,11Z,13E)-3OH(5S,6R,15S)/16:0); PA(20:4(7E,9E,11Z,13E)-3OH(5S,6R,15S)/16:1(9Z)); PA(20:4(7E,9E,11Z,13E)-3OH(5S,6R,15S)/17:0); PA(20:4(7E,9E,11Z,13E)-3OH(5S,6R,15S)/18:0); PA(20:4(7E,9E,11Z,13E)-3OH(5S,6R,15S)/18:1(11Z)); PA(20:4(7E,9E,11Z,13E)-3OH(5S,6R,15S)/18:1(9Z)); PA(20:4(7E,9E,11Z,13E)-3OH(5S,6R,15S)/18:2(9Z,11Z)); PA(20:4(7E,9E,11Z,13E)-3OH(5S,6R,15S)/18:2(9Z,12Z)); PA(20:4(7E,9E,11Z,13E)-3OH(5S,6R,15S)/18:3(6Z,9Z,12Z)); PA(20:4(7E,9E,11Z,13E)-3OH(5S,6R,15S)/18:3(9Z,12Z,15Z)); PA(20:4(7E,9E,11Z,13E)-3OH(5S,6R,15S)/18:4(6Z,9Z,12Z,15Z)); PA(20:4(7E,9E,11Z,13E)-3OH(5S,6R,15S)/19:0); PA(20:4(7E,9E,11Z,13E)-3OH(5S,6R,15S)/19:2(10Z,13Z)); PA(20:4(7E,9E,11Z,13E)-3OH(5S,6R,15S)/20:0); PA(20:4(7E,9E,11Z,13E)-3OH(5S,6R,15S)/20:1(11Z)); PA(20:4(7E,9E,11Z,13E)-3OH(5S,6R,15S)/20:2(11Z,14Z)); PA(20:4(7E,9E,11Z,13E)-3OH(5S,6R,15S)/20:3(5Z,8Z,11Z)); PA(20:4(7E,9E,11Z,13E)-3OH(5S,6R,15S)/20:3(8Z,11Z,14Z)); PA(20:4(7E,9E,11Z,13E)-3OH(5S,6R,15S)/20:4(5Z,8Z,11Z,14Z)); PA(20:4(7E,9E,11Z,13E)-3OH(5S,6R,15S)/20:4(8Z,11Z,14Z,17Z)); PA(20:4(7E,9E,11Z,13E)-3OH(5S,6R,15S)/20:5(5Z,8Z,11Z,14Z,17Z)); PA(20:4(7E,9E,11Z,13E)-3OH(5S,6R,15S)/21:0); PA(20:4(7E,9E,11Z,13E)-3OH(5S,6R,15S)/22:0); PA(20:4(7E,9E,11Z,13E)-3OH(5S,6R,15S)/22:1(13Z)); PA(20:4(7E,9E,11Z,13E)-3OH(5S,6R,15S)/22:2(13Z,16Z)); PA(20:4(7E,9E,11Z,13E)-3OH(5S,6R,15S)/22:4(7Z,10Z,13Z,16Z)); PA(20:4(7E,9E,11Z,13E)-3OH(5S,6R,15S)/22:5(4Z,7Z,10Z,13Z,16Z)); PA(20:4(7E,9E,11Z,13E)-3OH(5S,6R,15S)/22:5(7Z,10Z,13Z,16Z,19Z)); PA(20:4(7E,9E,11Z,13E)-3OH(5S,6R,15S)/22:6(4Z,7Z,10Z,13Z,16Z,19Z)); PA(20:4(7E,9E,11Z,13E)-3OH(5S,6R,15S)/24:0); PA(20:4(7E,9E,11Z,13E)-3OH(5S,6R,15S)/24:1(15Z)); PA(20:4(7E,9E,11Z,13E)-3OH(5S,6R,15S)/2:0); PA(20:4(7E,9E,11Z,13E)-3OH(5S,6R,15S)/8:0); PA(20:4(7E,9E,11Z,13E)-3OH(5S,6R,15S)/a-13:0); PA(20:4(7E,9E,11Z,13E)-3OH(5S,6R,15S)/a-15:0); PA(20:4(7E,9E,11Z,13E)-3OH(5S,6R,15S)/a-17:0); PA(20:4(7E,9E,11Z,13E)-3OH(5S,6R,15S)/a-21:0); PA(20:4(7E,9E,11Z,13E)-3OH(5S,6R,15S)/a-25:0); PA(20:4(7E,9E,11Z,13E)-3OH(5S,6R,15S)/i-12:0); PA(20:4(7E,9E,11Z,13E)-3OH(5S,6R,15S)/i-13:0); PA(20:4(7E,9E,11Z,13E)-3OH(5S,6R,15S)/i-14:0); PA(20:4(7E,9E,11Z,13E)-3OH(5S,6R,15S)/i-15:0); PA(20:4(7E,9E,11Z,13E)-3OH(5S,6R,15S)/i-16:0); PA(20:4(7E,9E,11Z,13E)-3OH(5S,6R,15S)/i-17:0); PA(20:4(7E,9E,11Z,13E)-3OH(5S,6R,15S)/i-18:0); PA(20:4(7E,9E,11Z,13E)-3OH(5S,6R,15S)/i-19:0); PA(20:4(7E,9E,11Z,13E)-3OH(5S,6R,15S)/i-20:0); PA(20:4(7E,9E,11Z,13E)-3OH(5S,6R,15S)/i-21:0); PA(20:4(7E,9E,11Z,13E)-3OH(5S,6R,15S)/i-22:0); PA(20:4(7E,9E,11Z,13E)-3OH(5S,6R,15S)/i-24:0); PA(20:4(7E,9E,11Z,13E)-3OH(5S,6R,15S)/P-16:0); PA(20:4(8Z,11Z,14Z,17Z)-2OH(5S,6R)/10:0); PA(20:4(8Z,11Z,14Z,17Z)-2OH(5S,6R)/12:0); PA(20:4(8Z,11Z,14Z,17Z)-2OH(5S,6R)/13:0); PA(20:4(8Z,11Z,14Z,17Z)-2OH(5S,6R)/14:0); PA(20:4(8Z,11Z,14Z,17Z)-2OH(5S,6R)/14:1(9Z)); PA(20:4(8Z,11Z,14Z,17Z)-2OH(5S,6R)/15:0); PA(20:4(8Z,11Z,14Z,17Z)-2OH(5S,6R)/16:0); PA(20:4(8Z,11Z,14Z,17Z)-2OH(5S,6R)/16:1(9Z)); PA(20:4(8Z,11Z,14Z,17Z)-2OH(5S,6R)/17:0); PA(20:4(8Z,11Z,14Z,17Z)-2OH(5S,6R)/18:0); PA(20:4(8Z,11Z,14Z,17Z)-2OH(5S,6R)/18:1(11Z)); PA(20:4(8Z,11Z,14Z,17Z)-2OH(5S,6R)/18:1(9Z)); PA(20:4(8Z,11Z,14Z,17Z)-2OH(5S,6R)/18:2(9Z,11Z)); PA(20:4(8Z,11Z,14Z,17Z)-2OH(5S,6R)/18:2(9Z,12Z)); PA(20:4(8Z,11Z,14Z,17Z)-2OH(5S,6R)/18:3(6Z,9Z,12Z)); PA(20:4(8Z,11Z,14Z,17Z)-2OH(5S,6R)/18:3(9Z,12Z,15Z)); PA(20:4(8Z,11Z,14Z,17Z)-2OH(5S,6R)/18:4(6Z,9Z,12Z,15Z)); PA(20:4(8Z,11Z,14Z,17Z)-2OH(5S,6R)/19:0); PA(20:4(8Z,11Z,14Z,17Z)-2OH(5S,6R)/19:2(10Z,13Z)); PA(20:4(8Z,11Z,14Z,17Z)-2OH(5S,6R)/20:0); PA(20:4(8Z,11Z,14Z,17Z)-2OH(5S,6R)/20:1(11Z)); PA(20:4(8Z,11Z,14Z,17Z)-2OH(5S,6R)/20:2(11Z,14Z)); PA(20:4(8Z,11Z,14Z,17Z)-2OH(5S,6R)/20:3(5Z,8Z,11Z)); PA(20:4(8Z,11Z,14Z,17Z)-2OH(5S,6R)/20:3(8Z,11Z,14Z)); PA(20:4(8Z,11Z,14Z,17Z)-2OH(5S,6R)/20:4(5Z,8Z,11Z,14Z)); PA(20:4(8Z,11Z,14Z,17Z)-2OH(5S,6R)/20:4(8Z,11Z,14Z,17Z)); PA(20:4(8Z,11Z,14Z,17Z)-2OH(5S,6R)/20:5(5Z,8Z,11Z,14Z,17Z)); PA(20:4(8Z,11Z,14Z,17Z)-2OH(5S,6R)/21:0); PA(20:4(8Z,11Z,14Z,17Z)-2OH(5S,6R)/22:0); PA(20:4(8Z,11Z,14Z,17Z)-2OH(5S,6R)/22:1(13Z)); PA(20:4(8Z,11Z,14Z,17Z)-2OH(5S,6R)/22:2(13Z,16Z)); PA(20:4(8Z,11Z,14Z,17Z)-2OH(5S,6R)/22:4(7Z,10Z,13Z,16Z)); PA(20:4(8Z,11Z,14Z,17Z)-2OH(5S,6R)/22:5(4Z,7Z,10Z,13Z,16Z)); PA(20:4(8Z,11Z,14Z,17Z)-2OH(5S,6R)/22:5(7Z,10Z,13Z,16Z,19Z)); PA(20:4(8Z,11Z,14Z,17Z)-2OH(5S,6R)/22:6(4Z,7Z,10Z,13Z,16Z,19Z)); PA(20:4(8Z,11Z,14Z,17Z)-2OH(5S,6R)/24:0); PA(20:4(8Z,11Z,14Z,17Z)-2OH(5S,6R)/24:1(15Z)); PA(20:4(8Z,11Z,14Z,17Z)-2OH(5S,6R)/2:0); PA(20:4(8Z,11Z,14Z,17Z)-2OH(5S,6R)/8:0); PA(20:4(8Z,11Z,14Z,17Z)-2OH(5S,6R)/a-13:0); PA(20:4(8Z,11Z,14Z,17Z)-2OH(5S,6R)/a-15:0); PA(20:4(8Z,11Z,14Z,17Z)-2OH(5S,6R)/a-17:0); PA(20:4(8Z,11Z,14Z,17Z)-2OH(5S,6R)/a-21:0); PA(20:4(8Z,11Z,14Z,17Z)-2OH(5S,6R)/a-25:0); PA(20:4(8Z,11Z,14Z,17Z)-2OH(5S,6R)/i-12:0); PA(20:4(8Z,11Z,14Z,17Z)-2OH(5S,6R)/i-13:0); PA(20:4(8Z,11Z,14Z,17Z)-2OH(5S,6R)/i-14:0); PA(20:4(8Z,11Z,14Z,17Z)-2OH(5S,6R)/i-15:0); PA(20:4(8Z,11Z,14Z,17Z)-2OH(5S,6R)/i-16:0); PA(20:4(8Z,11Z,14Z,17Z)-2OH(5S,6R)/i-17:0); PA(20:4(8Z,11Z,14Z,17Z)-2OH(5S,6R)/i-18:0); PA(20:4(8Z,11Z,14Z,17Z)-2OH(5S,6R)/i-19:0); PA(20:4(8Z,11Z,14Z,17Z)-2OH(5S,6R)/i-20:0); PA(20:4(8Z,11Z,14Z,17Z)-2OH(5S,6R)/i-21:0); PA(20:4(8Z,11Z,14Z,17Z)-2OH(5S,6R)/i-22:0); PA(20:4(8Z,11Z,14Z,17Z)-2OH(5S,6R)/i-24:0); PA(20:4(8Z,11Z,14Z,17Z)-2OH(5S,6R)/P-16:0); PA(20:4(8Z,11Z,14Z,17Z)/14:0); PA(20:4(8Z,11Z,14Z,17Z)/14:1(9Z)); PA(20:4(8Z,11Z,14Z,17Z)/15:0); PA(20:4(8Z,11Z,14Z,17Z)/16:0); PA(20:4(8Z,11Z,14Z,17Z)/16:1(9Z)); PA(20:4(8Z,11Z,14Z,17Z)/18:0); PA(20:4(8Z,11Z,14Z,17Z)/18:1(11Z)); PA(20:4(8Z,11Z,14Z,17Z)/18:1(12Z)-2OH(9,10)); PA(20:4(8Z,11Z,14Z,17Z)/18:1(12Z)-O(9S,10R)); PA(20:4(8Z,11Z,14Z,17Z)/18:1(9Z)); PA(20:4(8Z,11Z,14Z,17Z)/18:1(9Z)-O(12,13)); PA(20:4(8Z,11Z,14Z,17Z)/18:2(10E,12Z)+=O(9)); PA(20:4(8Z,11Z,14Z,17Z)/18:2(9Z,11E)+=O(13)); PA(20:4(8Z,11Z,14Z,17Z)/18:2(9Z,12Z)); PA(20:4(8Z,11Z,14Z,17Z)/18:3(10,12,15)-OH(9)); PA(20:4(8Z,11Z,14Z,17Z)/18:3(6Z,9Z,12Z)); PA(20:4(8Z,11Z,14Z,17Z)/18:3(9,11,15)-OH(13)); PA(20:4(8Z,11Z,14Z,17Z)/18:3(9Z,12Z,15Z)); PA(20:4(8Z,11Z,14Z,17Z)/18:4(6Z,9Z,12Z,15Z)); PA(20:4(8Z,11Z,14Z,17Z)/20:0); PA(20:4(8Z,11Z,14Z,17Z)/20:1(11Z)); PA(20:4(8Z,11Z,14Z,17Z)/20:2(11Z,14Z)); PA(20:4(8Z,11Z,14Z,17Z)/20:3(5Z,11Z,14Z)-O(8,9)); PA(20:4(8Z,11Z,14Z,17Z)/20:3(5Z,8Z,11Z)); PA(20:4(8Z,11Z,14Z,17Z)/20:3(5Z,8Z,11Z)-O(14R,15S)); PA(20:4(8Z,11Z,14Z,17Z)/20:3(5Z,8Z,14Z)-O(11S,12R)); PA(20:4(8Z,11Z,14Z,17Z)/20:3(6,8,11)-OH(5)); PA(20:4(8Z,11Z,14Z,17Z)/20:3(8Z,11Z,14Z)); PA(20:4(8Z,11Z,14Z,17Z)/20:3(8Z,11Z,14Z)-2OH(5,6)); PA(20:4(8Z,11Z,14Z,17Z)/20:3(8Z,11Z,14Z)-O(5,6)); PA(20:4(8Z,11Z,14Z,17Z)/20:4(5E,8Z,12Z,14Z)-OH(11R)); PA(20:4(8Z,11Z,14Z,17Z)/20:4(5Z,7E,11Z,14Z)-OH(9)); PA(20:4(8Z,11Z,14Z,17Z)/20:4(5Z,8Z,10E,14Z)-OH(12S)); PA(20:4(8Z,11Z,14Z,17Z)/20:4(5Z,8Z,11Z,13E)+=O(15)); PA(20:4(8Z,11Z,14Z,17Z)/20:4(5Z,8Z,11Z,13E)-OH(15S)); PA(20:4(8Z,11Z,14Z,17Z)/20:4(5Z,8Z,11Z,14Z)); PA(20:4(8Z,11Z,14Z,17Z)/20:4(5Z,8Z,11Z,14Z)-OH(16R)); PA(20:4(8Z,11Z,14Z,17Z)/20:4(5Z,8Z,11Z,14Z)-OH(17)); PA(20:4(8Z,11Z,14Z,17Z)/20:4(5Z,8Z,11Z,14Z)-OH(18R)); PA(20:4(8Z,11Z,14Z,17Z)/20:4(5Z,8Z,11Z,14Z)-OH(19S)); PA(20:4(8Z,11Z,14Z,17Z)/20:4(5Z,8Z,11Z,14Z)-OH(20)); PA(20:4(8Z,11Z,14Z,17Z)/20:4(6E,8Z,11Z,13E)-2OH(5S,15S)); PA(20:4(8Z,11Z,14Z,17Z)/20:4(6E,8Z,11Z,14Z)+=O(5)); PA(20:4(8Z,11Z,14Z,17Z)/20:4(6E,8Z,11Z,14Z)-OH(5S)); PA(20:4(8Z,11Z,14Z,17Z)/20:4(6Z,8E,10E,14Z)-2OH(5S,12R)); PA(20:4(8Z,11Z,14Z,17Z)/20:4(7E,9E,11Z,13E)-3OH(5S,6R,15S)); PA(20:4(8Z,11Z,14Z,17Z)/20:4(8Z,11Z,14Z,17Z)); PA(20:4(8Z,11Z,14Z,17Z)/20:4(8Z,11Z,14Z,17Z)-2OH(5S,6R)); PA(20:4(8Z,11Z,14Z,17Z)/20:5(5Z,8Z,10E,14Z,17Z)-OH(12)); PA(20:4(8Z,11Z,14Z,17Z)/20:5(5Z,8Z,11Z,14Z,16E)-OH(18)); PA(20:4(8Z,11Z,14Z,17Z)/20:5(5Z,8Z,11Z,14Z,16E)-OH(18R)); PA(20:4(8Z,11Z,14Z,17Z)/20:5(5Z,8Z,11Z,14Z,17Z)); PA(20:4(8Z,11Z,14Z,17Z)/20:5(6E,8Z,11Z,14Z,17Z)-OH(5)); PA(20:4(8Z,11Z,14Z,17Z)/20:5(7Z,9Z,11E,13E,17Z)-3OH(5,6,15)); PA(20:4(8Z,11Z,14Z,17Z)/22:0); PA(20:4(8Z,11Z,14Z,17Z)/22:1(13Z)); PA(20:4(8Z,11Z,14Z,17Z)/22:2(13Z,16Z)); PA(20:4(8Z,11Z,14Z,17Z)/22:4(7Z,10Z,13Z,16Z)); PA(20:4(8Z,11Z,14Z,17Z)/22:5(4Z,7Z,10Z,13Z,16Z)); PA(20:4(8Z,11Z,14Z,17Z)/22:5(4Z,7Z,10Z,13Z,19Z)-O(16,17)); PA(20:4(8Z,11Z,14Z,17Z)/22:5(7Z,10Z,13Z,16Z,19Z)); PA(20:4(8Z,11Z,14Z,17Z)/22:6(4Z,7Z,10Z,12E,16Z,19Z)-OH(14)); PA(20:4(8Z,11Z,14Z,17Z)/22:6(4Z,7Z,10Z,13E,15E,19Z)-OH(17)); PA(20:4(8Z,11Z,14Z,17Z)/22:6(4Z,7Z,10Z,13Z,16Z,19Z)); PA(20:4(8Z,11Z,14Z,17Z)/22:6(4Z,7Z,11E,13Z,15E,19Z)-2OH(10S,17)); PA(20:4(8Z,11Z,14Z,17Z)/22:6(4Z,8Z,10Z,13Z,16Z,19Z)-OH(7)); PA(20:4(8Z,11Z,14Z,17Z)/22:6(5Z,7Z,10Z,13Z,16Z,19Z)-OH(4)); PA(20:4(8Z,11Z,14Z,17Z)/22:6(5Z,8E,10Z,13Z,15E,19Z)-2OH(7S, 17S)); PA(20:4(8Z,11Z,14Z,17Z)/24:0); PA(20:4(8Z,11Z,14Z,17Z)/24:1(15Z)); PA(20:4(8Z,11Z,14Z,17Z)/5-iso PGF2VI); PA(20:4(8Z,11Z,14Z,17Z)/6 keto-PGF1alpha); PA(20:4(8Z,11Z,14Z,17Z)/LTE4); PA(20:4(8Z,11Z,14Z,17Z)/PGD1); PA(20:4(8Z,11Z,14Z,17Z)/PGD2); PA(20:4(8Z,11Z,14Z,17Z)/PGE1); PA(20:4(8Z,11Z,14Z,17Z)/PGE2); PA(20:4(8Z,11Z,14Z,17Z)/PGF1alpha); PA(20:4(8Z,11Z,14Z,17Z)/PGF2alpha); PA(20:4(8Z,11Z,14Z,17Z)/PGJ2); PA(20:4(8Z,11Z,14Z,17Z)/TXB2); PA(20:5(5Z,8Z,10E,14Z,17Z)-OH(12)/10:0); PA(20:5(5Z,8Z,10E,14Z,17Z)-OH(12)/12:0); PA(20:5(5Z,8Z,10E,14Z,17Z)-OH(12)/13:0); PA(20:5(5Z,8Z,10E,14Z,17Z)-OH(12)/14:0); PA(20:5(5Z,8Z,10E,14Z,17Z)-OH(12)/14:1(9Z)); PA(20:5(5Z,8Z,10E,14Z,17Z)-OH(12)/15:0); PA(20:5(5Z,8Z,10E,14Z,17Z)-OH(12)/16:0); PA(20:5(5Z,8Z,10E,14Z,17Z)-OH(12)/16:1(9Z)); PA(20:5(5Z,8Z,10E,14Z,17Z)-OH(12)/17:0); PA(20:5(5Z,8Z,10E,14Z,17Z)-OH(12)/18:0); PA(20:5(5Z,8Z,10E,14Z,17Z)-OH(12)/18:1(11Z)); PA(20:5(5Z,8Z,10E,14Z,17Z)-OH(12)/18:1(9Z)); PA(20:5(5Z,8Z,10E,14Z,17Z)-OH(12)/18:2(9Z,11Z)); PA(20:5(5Z,8Z,10E,14Z,17Z)-OH(12)/18:2(9Z,12Z)); PA(20:5(5Z,8Z,10E,14Z,17Z)-OH(12)/18:3(6Z,9Z,12Z)); PA(20:5(5Z,8Z,10E,14Z,17Z)-OH(12)/18:3(9Z,12Z,15Z)); PA(20:5(5Z,8Z,10E,14Z,17Z)-OH(12)/18:4(6Z,9Z,12Z,15Z)); PA(20:5(5Z,8Z,10E,14Z,17Z)-OH(12)/19:0); PA(20:5(5Z,8Z,10E,14Z,17Z)-OH(12)/19:2(10Z,13Z)); PA(20:5(5Z,8Z,10E,14Z,17Z)-OH(12)/20:0); PA(20:5(5Z,8Z,10E,14Z,17Z)-OH(12)/20:1(11Z)); PA(20:5(5Z,8Z,10E,14Z,17Z)-OH(12)/20:2(11Z,14Z)); PA(20:5(5Z,8Z,10E,14Z,17Z)-OH(12)/20:3(5Z,8Z,11Z)); PA(20:5(5Z,8Z,10E,14Z,17Z)-OH(12)/20:3(8Z,11Z,14Z)); PA(20:5(5Z,8Z,10E,14Z,17Z)-OH(12)/20:4(5Z,8Z,11Z,14Z)); PA(20:5(5Z,8Z,10E,14Z,17Z)-OH(12)/20:4(8Z,11Z,14Z,17Z)); PA(20:5(5Z,8Z,10E,14Z,17Z)-OH(12)/20:5(5Z,8Z,11Z,14Z,17Z)); PA(20:5(5Z,8Z,10E,14Z,17Z)-OH(12)/21:0); PA(20:5(5Z,8Z,10E,14Z,17Z)-OH(12)/22:0); PA(20:5(5Z,8Z,10E,14Z,17Z)-OH(12)/22:1(13Z)); PA(20:5(5Z,8Z,10E,14Z,17Z)-OH(12)/22:2(13Z,16Z)); PA(20:5(5Z,8Z,10E,14Z,17Z)-OH(12)/22:4(7Z,10Z,13Z,16Z)); PA(20:5(5Z,8Z,10E,14Z,17Z)-OH(12)/22:5(4Z,7Z,10Z,13Z,16Z)); PA(20:5(5Z,8Z,10E,14Z,17Z)-OH(12)/22:5(7Z,10Z,13Z,16Z,19Z)); PA(20:5(5Z,8Z,10E,14Z,17Z)-OH(12)/22:6(4Z,7Z,10Z,13Z,16Z,19Z)); PA(20:5(5Z,8Z,10E,14Z,17Z)-OH(12)/24:0); PA(20:5(5Z,8Z,10E,14Z,17Z)-OH(12)/24:1(15Z)); PA(20:5(5Z,8Z,10E,14Z,17Z)-OH(12)/2:0); PA(20:5(5Z,8Z,10E,14Z,17Z)-OH(12)/8:0); PA(20:5(5Z,8Z,10E,14Z,17Z)-OH(12)/a-13:0); PA(20:5(5Z,8Z,10E,14Z,17Z)-OH(12)/a-15:0); PA(20:5(5Z,8Z,10E,14Z,17Z)-OH(12)/a-17:0); PA(20:5(5Z,8Z,10E,14Z,17Z)-OH(12)/a-21:0); PA(20:5(5Z,8Z,10E,14Z,17Z)-OH(12)/a-25:0); PA(20:5(5Z,8Z,10E,14Z,17Z)-OH(12)/i-12:0); PA(20:5(5Z,8Z,10E,14Z,17Z)-OH(12)/i-13:0); PA(20:5(5Z,8Z,10E,14Z,17Z)-OH(12)/i-14:0); PA(20:5(5Z,8Z,10E,14Z,17Z)-OH(12)/i-15:0); PA(20:5(5Z,8Z,10E,14Z,17Z)-OH(12)/i-16:0); PA(20:5(5Z,8Z,10E,14Z,17Z)-OH(12)/i-17:0); PA(20:5(5Z,8Z,10E,14Z,17Z)-OH(12)/i-18:0); PA(20:5(5Z,8Z,10E,14Z,17Z)-OH(12)/i-19:0); PA(20:5(5Z,8Z,10E,14Z,17Z)-OH(12)/i-20:0); PA(20:5(5Z,8Z,10E,14Z,17Z)-OH(12)/i-21:0); PA(20:5(5Z,8Z,10E,14Z,17Z)-OH(12)/i-22:0); PA(20:5(5Z,8Z,10E,14Z,17Z)-OH(12)/i-24:0)